One subsystem of PS (uditakankananonononono/mega27-02-virtual-cell), a genome-scale metabolic model of an organism or community that the file does not name: 5 reactions and 4 genes.
The model file names no subsystems; reactions are grouped by the subsystem or pathway that their identifiers have in BiGG, VMH, KEGG or MetaCyc, so a group may be only a fragment of its pathway.

1. Aminoacetone:oxygen oxidoreductase(deaminating)(flavin-containing), EC 1.4.3.21, 1.4.3.4, 1.4.3.6
   Aminoacetone + H2O + O2 => Hydrogen peroxide + Methylglyoxal + Ammonium  (cytosol)
   Rhea 28186, 28187; KEGG R02529; MetaNetX MNXR95149

2. Aldose reductase (methylglyoxal), EC 1.1.1.-
   H+ + Methylglyoxal + Nicotinamide adenine dinucleotide phosphate - reduced => Acetol cytosol + Nicotinamide adenine dinucleotide phosphate  (cytosol)
   Genes: Dsui_3371
   Rhea 27986, 27987; KEGG R02528; MetaNetX MNXR95788

3. Lactoylglutathione lyase, EC 4.4.1.5
   Reduced glutathione + Methylglyoxal => (R)-S-Lactoylglutathione  (cytosol)
   Genes: Dsui_1204
   Rhea 19069, 19070; KEGG R02530; MetaNetX MNXR100355

4. Hydroxyacylglutathione hydrolase, EC 3.1.2.6
   H2O + (R)-S-Lactoylglutathione => Reduced glutathione + H+ + D-Lactate  (cytosol)
   Genes: Dsui_0929 or Dsui_2484
   Rhea 25245, 25246; KEGG R01736; MetaNetX MNXR100353

5. Methylglyoxal synthase, EC 4.2.3.3
   Dihydroxyacetone phosphate => Methylglyoxal + Phosphate  (cytosol)
   Genes: none (spontaneous)
   Rhea 17937, 17938; KEGG R01016; MetaNetX MNXR101551

Subsystem: Methylglyoxal Metabolism